Organism: Homo sapiens
Category: Metabolic

## Description
A triglyceride (TG, triacylglycerol, TAG, or triacylglyceride) is an ester derived from glycerol and three fatty acids. Triglycerides are the main constituents of body fat in humans and other animals, as well as vegetable fat. They are also present in the blood to enable the bidirectional transference of adipose fat and blood glucose from the liver, and are a major component of human skin oils. (Wikipedia) De novo biosynthesis of triglycerides is also known as the phosphatidic acid pathway, and it is mainly associated with the liver and adipose tissue. All membrane-localized enzymes are coloured dark green in the image. First, dihydroxyacetone phosphate (or glycerone phosphate) from glycolysis is used by the cytosolic enzyme glycerol-3-phosphate dehydrogenase [NAD(+)] to synthesize sn-glycerol 3-phosphate. Second, the mitochondrial outer membrane enzyme glycerol-3-phosphate acyltransferase esterifies an acyl-group to the sn-1 position of sn-glycerol 3-phosphate to form 1-acyl-sn-glycerol 3-phosphate (lysophosphatidic acid or LPA). The next three steps are localized to the endoplasmic reticulum membrane. The enzyme 1-acyl-sn-glycerol-3-phosphate acyltransferase converts LPA into phosphatidic acid (1,2-diacyl-sn-glycerol 3-phosphate) by esterifying an acyl-group to the sn-2 position of the glycerol backbone. Next, magnesium-dependent phosphatidate phosphatase catalyzes the conversion of phosphatidic acid into diacylglycerol. Last, the enzyme diacylglycerol O-acyltransferase synthesizes triacylglycerol from diacylglycerol and a fatty acyl-CoA.

## Reactions and transport
1. NADH + Dihydroxyacetone phosphate + Hydrogen Ion => NAD + Glycerol 3-phosphate; catalysed by Glycerol-3-phosphate dehydrogenase [NAD(+)], cytoplasmic (GPD1)
2. Osbondoyl-CoA + Glycerol 3-phosphate => Coenzyme A + LPA(22:5(4Z,7Z,10Z,13Z,16Z)/0:0); catalysed by Glycerol-3-phosphate acyltransferase 1, mitochondrial (GPAM)
3. LPA(22:5(4Z,7Z,10Z,13Z,16Z)/0:0) + Erucoyl-CoA => Coenzyme A + PA(22:5(4Z,7Z,10Z,13Z,16Z)/22:1(13Z)); catalysed by 1-acyl-sn-glycerol-3-phosphate acyltransferase alpha (AGPAT1)
4. PA(22:5(4Z,7Z,10Z,13Z,16Z)/22:1(13Z)) + Water => DG(22:5(4Z,7Z,10Z,13Z,16Z)/22:1(13Z)/0:0) + Phosphate; catalysed by Phosphatidate phosphatase LPIN1 (LPIN1)
5. alpha-Linolenoyl-CoA + DG(22:5(4Z,7Z,10Z,13Z,16Z)/22:1(13Z)/0:0) => Coenzyme A + TG(22:5(4Z,7Z,10Z,13Z,16Z)/22:1(13Z)/18:3(9Z,12Z,15Z)); catalysed by Diacylglycerol O-acyltransferase 1 (DGAT1)

## Linked pathways
Glycolysis via Dihydroxyacetone phosphate

## Proteins
Glycerol-3-phosphate acyltransferase 1, mitochondrial (GPAM, Q9HCL2); Glycerol-3-phosphate dehydrogenase [NAD(+)], cytoplasmic (GPD1, P21695); 1-acyl-sn-glycerol-3-phosphate acyltransferase alpha (AGPAT1, Q99943); Diacylglycerol O-acyltransferase 1 (DGAT1, O75907); Phosphatidate phosphatase LPIN1 (LPIN1, Q14693)

## Metabolites
Coenzyme A; DG(22:5(4Z,7Z,10Z,13Z,16Z)/22:1(13Z)/0:0); Dihydroxyacetone phosphate; Erucoyl-CoA; Glycerol 3-phosphate; Hydrogen Ion; LPA(22:5(4Z,7Z,10Z,13Z,16Z)/0:0); NAD; NADH; Osbondoyl-CoA; PA(22:5(4Z,7Z,10Z,13Z,16Z)/22:1(13Z)); Phosphate; TG(22:5(4Z,7Z,10Z,13Z,16Z)/22:1(13Z)/18:3(9Z,12Z,15Z)); Water; alpha-Linolenoyl-CoA

## References
PMID 18238778, PMID 21873652, PMID 16214399, PMID 8944226, PMID 24549054, PMID 7772607, PMID 14702039, PMID 17974005

Pathway: De Novo Triacylglycerol Biosynthesis TG(22:5(4Z,7Z,10Z,13Z,16Z)/22:1(13Z)/18:3(9Z,12Z,15Z)) (SMP0025528, PW026403)